# Folate transport and metabolism - Listeria monocytogenes J1816 (serotype 4b)
KEGG pathway lmoj04981
Organism: Listeria monocytogenes J1816 (serotype 4b) (Prokaryotes > Bacteria > Bacilli > Listeria)
Derived from the reference map by orthology, which does not show that the pathway is active here.
Class: Organismal Systems > Digestive system

[Genes]
  LM220_13565: 5-formyltetrahydrofolate cyclo-ligase [K01934; EC 6.3.3.2]
  LM220_09415: dihydrofolate reductase [K00287; EC 1.5.1.3]
  LM220_09420: thymidylate synthase [K00560; EC 2.1.1.45]
